One subsystem of AGORA2 Escherichia coli EC1735, a genome-scale metabolic model of Escherichia coli EC1735, version 2.01: 29 reactions and 32 genes.

- chorismate + L-glutamine => 4-amino-4-deoxychorismate + L-glutamate in the cytosol. 4-amino-4-deoxychorismate synthase (EC 2.6.1.85), encoded by 1005537.3.2415_22.peg or 1005537.3.4158_21.peg. MetaNetX MNXR30623.
- 4-amino-4-deoxychorismate => 4-Aminobenzoate + H+ + Pyruvate in the cytosol. 4-aminobenzoate synthase (EC 4.1.3.38), encoded by 1005537.3.1498.peg. MetaNetX MNXR467.
- 2-Amino-4-hydroxy-6-hydroxymethyl-7,8-dihydropteridine + 4-Aminobenzoate => Dihydropteroate + H2O in the cytosol. dihydropteroate synthase (EC 2.5.1.15), encoded by (BE10_RS06495 or WP_000764731.1) or WP_000445231.1. MetaNetX MNXR1587.
- ATP + Dihydropteroate + L-glutamate => ADP + 7,8-Dihydrofolate + H+ + phosphate in the cytosol. dihydrofolate synthase (EC 6.3.2.12), encoded by 1005537.3.3074_11_19.peg. MetaNetX MNXR32670.
- 7,8-Dihydrofolate + NADP+ <=> Folate + NADPH in the cytosol. dihydrofolate reductase (EC 1.5.1.3), encoded by BE10_RS14605 or (WP_000624372.1 or BE10_RS24225). MetaNetX MNXR2269.
- 7,8-Dihydrofolate + H+ + NADPH <=> NADP+ + 5,6,7,8-Tetrahydrofolate in the cytosol. Dihydrofolate Reductase (EC 1.5.1.3), encoded by 1005537.3.133_12.peg. Rhea 15012; KEGG R00939; MetaNetX MNXR97401.
- 5-formyltetrahydrofolate(2-) + L-glutamate <=> H+ + N-Formyl-L-glutamate + 5,6,7,8-Tetrahydrofolate in the cytosol. 5-Formyltetrahydrofolate:L-glutamate N-formiminotransferase, encoded by WP_000004459.1 or BE10_RS06030.
- ATP + L-glutamate + 5,6,7,8-Tetrahydrofolate => ADP + H+ + phosphate + Tetrahydrofolyl-[Glu](2) in the cytosol. TetrahydrofolateL-glutamate gamma-ligase (ADP-forming) (EC 6.3.2.17), encoded by 1005537.3.3074_11_19.peg. MetaNetX MNXR82872.
- 5-Formiminotetrahydrofolate + L-glutamate <=> N-Formimidoyl-L-glutamate + H+ + 5,6,7,8-Tetrahydrofolate in the cytosol. Glutamate formiminotransferase (EC 2.1.2.5) @ Glutamate formyltransferase, encoded by WP_000004459.1 or BE10_RS06030. MetaNetX MNXR32839.
- Glycine + NAD+ + 5,6,7,8-Tetrahydrofolate => CO2 + 5,10-Methylenetetrahydrofolate + NADH + Ammonium in the cytosol. Glycine Cleavage System (EC 2.1.2.10), encoded by BE10_RS09680 or WP_001028610.1. MetaNetX MNXR83036.
- 5-Methyltetrahydrofolate + NADP+ <=> 2 H+ + 5,10-Methylenetetrahydrofolate + NADPH in the cytosol. methylenetetrahydrofolate reductase NADPH2 (EC 1.5.1.20), encoded by WP_001008791.1 or BE10_RS02450. MetaNetX MNXR3645.
- 5,10-Methylenetetrahydrofolate + NADP+ <=> 5,10-Methenyltetrahydrofolate + NADPH in the cytosol. Methylenetetrahydrofolate Dehydrogenase (NADP) (EC 1.5.1.5), encoded by BE10_RS21695 and BE10_RS21695. Rhea 22815; KEGG R01220; MetaNetX MNXR101749.
- 5-formyltetrahydrofolate(2-) + H+ <=> H2O + 5,10-Methenyltetrahydrofolate in the cytosol. aminomethyltransferase, encoded by WP_001028610.1 or BE10_RS09680. MetaNetX MNXR2272.
- H2O + 5,10-Methenyltetrahydrofolate <=> 10-Formyltetrahydrofolate + H+ in the cytosol. Methenyltetrahydrofolate Cyclohydrolase (EC 3.5.4.9), encoded by BE10_RS21695 and BE10_RS21695. Rhea 23703; KEGG R01655; MetaNetX MNXR101748.
- 10-Formyltetrahydrofolate + ATP + 4 L-glutamate => 10-formyltetrahydrofolate-[Glu](5) + ADP + 3 H2O + H+ + phosphate in the cytosol. Folylpolyglutamate Synthetase (10Fthf) (EC 6.3.2.17), encoded by BE10_RS10620 and BE10_RS10620. MetaNetX MNXR81305.
- 10-Formyltetrahydrofolate + H2O => Formate + H+ + 5,6,7,8-Tetrahydrofolate in the cytosol. formyltetrahydrofolate deformylase (EC 3.5.1.10), encoded by WP_000555853.1 or BE10_RS16880. MetaNetX MNXR2317.
- N2-Formyl-N1-(5-phospho-D-ribosyl)glycinamide + 2 H+ + 5,6,7,8-Tetrahydrofolate <=> N1-(5-Phospho-D-ribosyl)glycinamide + H2O + 5,10-Methenyltetrahydrofolate in the cytosol. rxn03005, encoded by BE10_RS09680 or WP_001028610.1.
- 2-Amino-4-hydroxy-6-hydroxymethyl-7,8-dihydropteridine diphosphate + 4-Aminobenzoate => Dihydropteroate + Diphosphate in the cytosol. dihydropteroate synthase (EC 2.5.1.15), encoded by 1005537.3.4000.peg. MetaNetX MNXR69004.
- 7,8-dihydroneopterin 3-triphosphate(4-) + 3 H2O => Dihydroneopterin + 2 H+ + 3 phosphate in the cytosol. alkaline phosphatase (Dihydroneopterin) (EC 3.1.3.1), encoded by BE10_RS22440 or WP_001301493.1. MetaNetX MNXR603.
- Dihydroneopterin => 2-Amino-4-hydroxy-6-hydroxymethyl-7,8-dihydropteridine + glycolaldehyde in the cytosol. dihydroneopterin aldolase (EC 4.1.2.25), encoded by 1005537.3.3878_7.peg. MetaNetX MNXR1567.
- 2-Amino-4-hydroxy-6-hydroxymethyl-7,8-dihydropteridine + ATP => 2-Amino-4-hydroxy-6-hydroxymethyl-7,8-dihydropteridine diphosphate + AMP + H+ in the cytosol. 2-amino-4-hydroxy-6-hydroxymethyldihydropteridine diphosphokinase (EC 2.7.6.3), encoded by 1005537.3.230.peg. MetaNetX MNXR55638.
- meso-2,6-Diaminoheptanedioate + H2O + NADP+ <=> H+ + L-2-Amino-6-oxopimelate + NADPH + Ammonium in the cytosol. Meso-diaminopimelate D-dehydrogenase (EC 1.4.1.16), encoded by 1005537.3.3626.peg. MetaNetX MNXR93769.
- 7,8-dihydroneopterin 3-triphosphate(4-) + H2O => Dihydroneopterin monophosphate + H+ + Diphosphate in the cytosol. Dihydroneopterin triphosphate pyrophosphatase (EC 3.6.1.-), no gene assigned. MetaNetX MNXR1717.
- Dihydroneopterin monophosphate + H2O => Dihydroneopterin + phosphate in the cytosol. Dihydroneopterin monophosphate dephosphorylase (EC 3.6.1.-), no gene assigned. MetaNetX MNXR1716.
- 5-formyltetrahydrofolate(2-) + ATP => ADP + 5,10-Methenyltetrahydrofolate + phosphate in the cytosol. 5-Formethyltetrahydrofolate Cyclo-Ligase (EC 6.3.3.2), encoded by WP_000192748.1 or BE10_RS07765. Rhea 10491; KEGG R02301; MetaNetX MNXR99668.
- GTP + H2O => Formamidopyrimidine nucleoside triphosphate in the cytosol. GTP 7, 8-8, 9-Dihydrolase (EC 3.5.4.16), encoded by BE10_RS11370 or (BE10_RS03810 or WP_001065705.1). MetaNetX MNXR2834.
- Formamidopyrimidine nucleoside triphosphate + H2O => 2,5-Diaminopyrimidine nucleoside triphosphate + Formate + H+ in the cytosol. Formamidopyrimidine Nucleoside Triphosphate 7, 8-8, 9-Dihydrolase (EC 3.5.4.16), encoded by BE10_RS11370 or (WP_001065705.1 or BE10_RS03810). MetaNetX MNXR85297.
- 2,5-Diaminopyrimidine nucleoside triphosphate => 2,5-Diamino-6-(5-triphosphoryl-3,4-trihydroxy-2-oxopentyl)- amino-4-oxopyrimidine in the cytosol. GTP 7, 8-8, 9-Dihydrolase (EC 3.5.4.16), encoded by BE10_RS11370 or (WP_001065705.1 or BE10_RS03810). MetaNetX MNXR74388.
- 7,8-dihydroneopterin 3-triphosphate(4-) + H2O => 2,5-Diamino-6-(5-triphosphoryl-3,4-trihydroxy-2-oxopentyl)- amino-4-oxopyrimidine in the cytosol. 2-Amino-4-Hydroxy-6- (Erythro-1, 2, 3-Trihydroxypropyl) Dihydropteridine Triphosphate 7, 8-8, 9-Dihydrolase (EC 3.5.4.16), encoded by BE10_RS11370 or (BE10_RS03810 or WP_001065705.1). MetaNetX MNXR74304.

Genes: WP_000004459.1, BE10_RS06030, 1005537.3.1498.peg, 1005537.3.2415_22.peg, 1005537.3.4158_21.peg, BE10_RS22440, WP_001301493.1, 1005537.3.3626.peg, BE10_RS14605, WP_000624372.1, BE10_RS24225, 1005537.3.133_12.peg, 1005537.3.3074_11_19.peg, 1005537.3.3878_7.peg, BE10_RS06495, WP_000764731.1, WP_000445231.1, 1005537.3.4000.peg, WP_001028610.1, BE10_RS09680, BE10_RS10620, WP_000192748.1, BE10_RS07765, WP_000555853.1, BE10_RS16880, 1005537.3.230.peg, WP_001008791.1, BE10_RS02450, BE10_RS21695, BE10_RS11370, BE10_RS03810, WP_001065705.1

Subsystem: Folate metabolism